One carbon pool by folate - Flavobacterium sp. CFS9
KEGG pathway flq00670
Organism: Flavobacterium sp. CFS9 (Prokaryotes > Bacteria > Bacteroidota > Flavobacterium)
Derived from the reference map by orthology, which does not show that the pathway is active here.
Only part of this genome's gene assignments is listed here.
Class: Metabolism > Metabolism of cofactors and vitamins

Methionine degradation (module M00035, partly present)
1. L-Methionine => S-Adenosyl-L-methionine. Orthophosphate + Diphosphate + S-Adenosyl-L-methionine <=> ATP + L-Methionine + H2O (R00177, EC 2.5.1.6). Catalysed by S-adenosylmethionine synthetase: metK (CFS9_20350).
2. S-Adenosyl-L-methionine => S-Adenosyl-L-homocysteine. Reaction R04858.
3. S-Adenosyl-L-homocysteine => L-Homocysteine. S-Adenosyl-L-homocysteine + H2O <=> Adenosine + L-Homocysteine (R00192, EC 3.13.2.1). Catalysed by adenosylhomocysteinase: ahcY (CFS9_21370).
4. L-Serine + L-Homocysteine => L-Cystathionine. Reaction R01290.

Further reactions
* Tetrahydrofolate <=> 5,10-Methylenetetrahydrofolate. [Protein]-S8-aminomethyldihydrolipoyllysine + Tetrahydrofolate <=> Dihydrolipoylprotein + 5,10-Methylenetetrahydrofolate + Ammonia (R04125, EC 2.1.2.10). Catalysed by glycine cleavage system T protein (aminomethyltransferase): gcvT (CFS9_31630).
* 5,10-Methylenetetrahydrofolate => 5-Methyltetrahydrofolate. 5-Methyltetrahydrofolate + NAD+ <=> 5,10-Methylenetetrahydrofolate + NADH + H+ (R07168, EC 1.5.1.54). Catalysed by methylenetetrahydrofolate reductase (NADH): metF (CFS9_20600).
* 5,10-Methenyltetrahydrofolate => Folinic acid. Folinic acid <=> 5,10-Methenyltetrahydrofolate + H2O (R02300, EC 2.1.2.10). Catalysed by glycine cleavage system T protein (aminomethyltransferase): gcvT.
* 10-Formyltetrahydrofolate => Tetrahydrofolate. 10-Formyltetrahydrofolate + H2O <=> Formate + Tetrahydrofolate (R00944, EC 3.5.1.10). Catalysed by formyltetrahydrofolate deformylase: purU (CFS9_29240).
* 10-Formyltetrahydrofolate <=> Tetrahydrofolate. 10-Formyltetrahydrofolate + 1-(5'-Phosphoribosyl)-5-amino-4-imidazolecarboxamide <=> Tetrahydrofolate + 1-(5'-Phosphoribosyl)-5-formamido-4-imidazolecarboxamide (R04560, EC 2.1.2.3). Catalysed by phosphoribosylaminoimidazolecarboxamide formyltransferase / IMP cyclohydrolase: purH (CFS9_20040).

Other genes on the map
* lpdA_1 (CFS9_01750): dihydrolipoyl dehydrogenase [K00382; EC 1.8.1.4]
* lpdA_2 (CFS9_27150): dihydrolipoyl dehydrogenase [K00382; EC 1.8.1.4]
* gcvH (CFS9_22190): glycine cleavage system H protein [K02437]
